Pathway: Sulfur cycle - Streptococcus mutans NN2025 (serotype c)
KEGG pathway smc01320
Organism: Streptococcus mutans NN2025 (serotype c) (Prokaryotes > Bacteria > Bacilli > Streptococcus)
Derived from the reference map by orthology, which does not show that the pathway is active here.
Class: Pathway map

Sulfur is one of the six most common chemical elements CHNOPS that constitute living organisms. This map shows a biogeochemical cycle of sulfur compounds and how different microorganisms are responsible for chemical transformations under different environments including atmospheric, hydrospheric and lithospheric environments. Details of chemical reactions and responsible enzymes are shown in map00920 for Sulfur metabolism. Here chemical transformations are represented by KEGG modules, including sulfur reduction from elemental sulfur to hydrogen sulfide by sulfur-reducing bacteria and archaea, sulfide oxidation from hydrogen sulfide to elemental sulfur by sulfur-oxidizing phototrophs, sulfur oxidataion from thiosulfate to sulfate by sulfur-oxidizing chemotrophs, dissimilatory sulfate reduction by sulfate-reducing bacteria and archaea, and assimilatory sulfate reduction by both prokaryotes and eukaryotes excluding animals.

Reactions:
* Hydrogen sulfide => L-Cysteine. O-Acetyl-L-serine + Hydrogen sulfide <=> L-Cysteine + Acetate (R00897, EC 2.5.1.47). Catalysed by cysteine synthase: cysK (SmuNN2025_1476).

Modules complete in this genome:
* Cysteine biosynthesis, serine => cysteine (M00021)
